A KEGG organism pathway
Organism: Caulobacter sp. NIBR1757 (Prokaryotes > Bacteria > Alphaproteobacteria > Caulobacter)
Projected from a reference pathway through KEGG orthologs, so not all of it need apply to this organism.
Only part of this genome's gene assignments is listed here.

[Reaction sequence 1]
1) Glycerone phosphate <=> D-Glyceraldehyde 3-phosphate. D-Glyceraldehyde 3-phosphate <=> Glycerone phosphate (R01015, EC 5.3.1.1). Catalysed by triosephosphate isomerase (TIM): tpiA (AMEJIAPC_02324).
2) D-Glyceraldehyde 3-phosphate <=> 3-Phospho-D-glyceroyl phosphate. D-Glyceraldehyde 3-phosphate + Orthophosphate + NAD+ <=> 3-Phospho-D-glyceroyl phosphate + NADH + H+ (R01061, EC 1.2.1.12). Catalysed by glyceraldehyde 3-phosphate dehydrogenase (phosphorylating): gap (AMEJIAPC_00910).
3) 3-Phospho-D-glyceroyl phosphate <=> 3-Phospho-D-glycerate. ATP + 3-Phospho-D-glycerate <=> ADP + 3-Phospho-D-glyceroyl phosphate (R01512, EC 2.7.2.3). Catalysed by phosphoglycerate kinase: pgk (AMEJIAPC_00908).
4) 3-Phospho-D-glycerate <=> 2-Phospho-D-glycerate. 2-Phospho-D-glycerate <=> 3-Phospho-D-glycerate (R01518, EC 5.4.2.11). Catalysed by 2,3-bisphosphoglycerate-dependent phosphoglycerate mutase: gpmA (AMEJIAPC_03064).
5) 2-Phospho-D-glycerate <=> Phosphoenolpyruvate. 2-Phospho-D-glycerate <=> Phosphoenolpyruvate + H2O (R00658, EC 4.2.1.11). Catalysed by enolase 1/2/3: eno (AMEJIAPC_02312).
6) Phosphoenolpyruvate => Pyruvate. ATP + Pyruvate <=> ADP + Phosphoenolpyruvate (R00200, EC 2.7.1.40). Catalysed by pyruvate kinase: ttuE (AMEJIAPC_01311).

[Reaction sequence 2]
1) 2-Oxoglutarate + Enzyme N6-(lipoyl)lysine => [Dihydrolipoyllysine-residue succinyltransferase] S-succinyldihydrolipoyllysine. 2-Oxoglutarate + Thiamin diphosphate <=> 3-Carboxy-1-hydroxypropyl-ThPP + CO2 (R00621, EC 1.2.4.2). Catalysed by 2-oxoglutarate dehydrogenase E1 component: sucA (AMEJIAPC_03999). Then: 3-Carboxy-1-hydroxypropyl-ThPP + Enzyme N6-(lipoyl)lysine <=> [Dihydrolipoyllysine-residue succinyltransferase] S-succinyldihydrolipoyllysine + Thiamin diphosphate (R03316, EC 1.2.4.2). Catalysed by 2-oxoglutarate dehydrogenase E1 component: sucA. Alternatively: 2-Oxoglutarate + Enzyme N6-(lipoyl)lysine <=> [Dihydrolipoyllysine-residue succinyltransferase] S-succinyldihydrolipoyllysine + CO2 (R01700, EC 1.2.4.2). Catalysed by 2-oxoglutarate dehydrogenase E1 component: sucA.
2) [Dihydrolipoyllysine-residue succinyltransferase] S-succinyldihydrolipoyllysine => Succinyl-CoA + Enzyme N6-(dihydrolipoyl)lysine. Succinyl-CoA + Enzyme N6-(dihydrolipoyl)lysine <=> CoA + [Dihydrolipoyllysine-residue succinyltransferase] S-succinyldihydrolipoyllysine (R02570, EC 2.3.1.61). Catalysed by 2-oxoglutarate dehydrogenase E2 component (dihydrolipoamide succinyltransferase): sucB (AMEJIAPC_04000).
3) Enzyme N6-(dihydrolipoyl)lysine => Enzyme N6-(lipoyl)lysine. Enzyme N6-(dihydrolipoyl)lysine + NAD+ <=> Enzyme N6-(lipoyl)lysine + NADH + H+ (R07618, EC 1.8.1.4). Catalysed by dihydrolipoyl dehydrogenase: lpd3_1 (AMEJIAPC_01756), lpd3_2 (AMEJIAPC_04006).
- Alternative to steps 1-2: 2-Oxoglutarate <=> Succinyl-CoA. 2 Reduced ferredoxin + Succinyl-CoA + CO2 + 2 H+ <=> 2 Oxidized ferredoxin + 2-Oxoglutarate + CoA (R01197, EC 1.2.7.11, 1.2.7.3). Catalysed by 2-oxoglutarate/2-oxoacid ferredoxin oxidoreductase subunit alpha: korA (AMEJIAPC_00993).
4) Succinyl-CoA <=> Succinate. ATP + Succinate + CoA <=> ADP + Orthophosphate + Succinyl-CoA (R00405, EC 6.2.1.5). Catalysed by succinyl-CoA synthetase alpha subunit: sucD (AMEJIAPC_03998); succinyl-CoA synthetase beta subunit: sucC (AMEJIAPC_03997).
5) Succinate <=> Fumarate. Quinone + Succinate <=> Hydroquinone + Fumarate (R02164, EC 1.3.5.1). Catalysed by succinate dehydrogenase flavoprotein subunit: sdhA (AMEJIAPC_04119); succinate dehydrogenase iron-sulfur subunit: sdhB (AMEJIAPC_04120); succinate dehydrogenase membrane anchor subunit: AMEJIAPC_04118.
6) Fumarate <=> (S)-Malate. (S)-Malate <=> Fumarate + H2O (R01082, EC 4.2.1.2). Catalysed by fumarate hydratase, class II: fumC (AMEJIAPC_01304).
7) (S)-Malate <=> Oxaloacetate. (S)-Malate + NAD+ <=> Oxaloacetate + NADH + H+ (R00342, EC 1.1.1.37). Catalysed by malate dehydrogenase: mdh (AMEJIAPC_00222).

[Reaction sequence 3 (genes listed for only part of it)]
1) Acetyl-CoA + Oxaloacetate <=> Citrate. Citrate + CoA <=> Acetyl-CoA + H2O + Oxaloacetate (R00351, EC 2.3.3.1). Catalysed by citrate synthase: gltA (AMEJIAPC_01691), AMEJIAPC_04139.
2) Citrate => cis-Aconitate. Citrate <=> cis-Aconitate + H2O (R01325, EC 4.2.1.3). Catalysed by aconitate hydratase A / 2-methylisocitrate dehydratase: acnA (AMEJIAPC_00296).
3) cis-Aconitate => Isocitrate. Isocitrate <=> cis-Aconitate + H2O (R01900, EC 4.2.1.3). Catalysed by aconitate hydratase A / 2-methylisocitrate dehydratase: acnA.
4) Isocitrate => Glyoxylate. Isocitrate <=> Succinate + Glyoxylate (R00479, EC 4.1.3.1). Catalysed by isocitrate/methylisocitrate lyase: aceA (AMEJIAPC_00431).
5) Acetyl-CoA + Glyoxylate => (S)-Malate. (S)-Malate + CoA <=> Acetyl-CoA + H2O + Glyoxylate (R00472, EC 2.3.3.9). Catalysed by malate synthase: aceB (AMEJIAPC_00433), glcB (AMEJIAPC_02037). Alternatively: L-Malyl-CoA <=> Acetyl-CoA + Glyoxylate (R00473, EC 4.1.3.24). Catalysed by malyl-CoA/(S)-citramalyl-CoA lyase: mcl (AMEJIAPC_03357). Then: L-Malyl-CoA + H2O <=> (S)-Malate + CoA (R10612).
6) (S)-Malate <=> Oxaloacetate. Reaction R00342 (mdh), as in step 7 of reaction sequence 2.

[Reaction sequence 4]
1) D-Fructose 6-phosphate + D-Glyceraldehyde 3-phosphate <=> D-Erythrose 4-phosphate + D-Xylulose 5-phosphate (R01067, EC 2.2.1.1). Catalysed by transketolase: tktA (AMEJIAPC_00913).
2) D-Erythrose 4-phosphate + D-Fructose 6-phosphate <=> Sedoheptulose 7-phosphate + D-Glyceraldehyde 3-phosphate. Sedoheptulose 7-phosphate + D-Glyceraldehyde 3-phosphate <=> D-Erythrose 4-phosphate + D-Fructose 6-phosphate (R08575, EC 2.2.1.2). Catalysed by transaldolase: tal (AMEJIAPC_04040).
3) Sedoheptulose 7-phosphate + D-Glyceraldehyde 3-phosphate <=> D-Ribose 5-phosphate + D-Xylulose 5-phosphate (R01641, EC 2.2.1.1). Catalysed by transketolase: tktA.
4) D-Xylulose 5-phosphate <=> D-Ribulose 5-phosphate. D-Ribulose 5-phosphate <=> D-Xylulose 5-phosphate (R01529, EC 5.1.3.1). Catalysed by ribulose-phosphate 3-epimerase: rpe (AMEJIAPC_03934).
5) D-Ribulose 5-phosphate <=> D-Ribose 5-phosphate. D-Ribose 5-phosphate <=> D-Ribulose 5-phosphate (R01056, EC 5.3.1.6). Catalysed by ribose 5-phosphate isomerase A: rpiA (AMEJIAPC_02650); ribose 5-phosphate isomerase B: ywlF (AMEJIAPC_01328).

[Reaction sequence 5]
1) beta-D-Glucose 6-phosphate => D-Glucono-1,5-lactone 6-phosphate. beta-D-Glucose 6-phosphate + NADP+ <=> D-Glucono-1,5-lactone 6-phosphate + NADPH + H+ (R02736, EC 1.1.1.363, 1.1.1.49). Catalysed by glucose-6-phosphate 1-dehydrogenase: zwf (AMEJIAPC_01049).
2) D-Glucono-1,5-lactone 6-phosphate => 6-Phospho-D-gluconate. D-Glucono-1,5-lactone 6-phosphate + H2O <=> 6-Phospho-D-gluconate (R02035, EC 3.1.1.31). Catalysed by 6-phosphogluconolactonase: pgl (AMEJIAPC_01050).
3) 6-Phospho-D-gluconate => 2-Dehydro-3-deoxy-6-phospho-D-gluconate. 6-Phospho-D-gluconate <=> 2-Dehydro-3-deoxy-6-phospho-D-gluconate + H2O (R02036, EC 4.2.1.12). Catalysed by phosphogluconate dehydratase: edd (AMEJIAPC_01051).
4) 2-Dehydro-3-deoxy-6-phospho-D-gluconate <=> D-Glyceraldehyde 3-phosphate + Pyruvate (R05605, EC 4.1.2.14). Catalysed by 2-dehydro-3-deoxyphosphogluconate aldolase / (4S)-4-hydroxy-2-oxoglutarate aldolase: eda (AMEJIAPC_02614).

[Reaction sequence 6]
1) 3-Phospho-D-glycerate => 3-Phosphonooxypyruvate. 3-Phospho-D-glycerate + NAD+ <=> 3-Phosphonooxypyruvate + NADH + H+ (R01513, EC 1.1.1.95). Catalysed by D-3-phosphoglycerate dehydrogenase / 2-oxoglutarate reductase: serA (AMEJIAPC_04182).
2) 3-Phosphonooxypyruvate => O-Phospho-L-serine. O-Phospho-L-serine + 2-Oxoglutarate <=> 3-Phosphonooxypyruvate + L-Glutamate (R04173, EC 2.6.1.52). Catalysed by phosphoserine aminotransferase: serC (AMEJIAPC_04181).
3) O-Phospho-L-serine => L-Serine. O-Phospho-L-serine + H2O <=> L-Serine + Orthophosphate (R00582, EC 3.1.3.3). Catalysed by phosphoserine phosphatase: serB (AMEJIAPC_01323).

[Reaction sequence 7]
1) Oxaloacetate + Acetyl-CoA <=> Citrate. Reaction R00351 (gltA, AMEJIAPC_04139), as in step 1 of reaction sequence 3.
2) Citrate => Isocitrate. Reaction R01325 (acnA), as in step 2 of reaction sequence 3. Then: Reaction R01900 (acnA), as in step 3 of reaction sequence 3. Alternatively: Citrate <=> Isocitrate (R01324, EC 4.2.1.3). Catalysed by aconitate hydratase A / 2-methylisocitrate dehydratase: acnA.
3) Isocitrate => 2-Oxoglutarate. Isocitrate + NADP+ <=> Oxalosuccinate + NADPH + H+ (R01899, EC 1.1.1.42). Catalysed by isocitrate dehydrogenase: icd (AMEJIAPC_01852). Then: Oxalosuccinate <=> 2-Oxoglutarate + CO2 (R00268, EC 1.1.1.42). Catalysed by isocitrate dehydrogenase: icd. Alternatively: Isocitrate + NADP+ <=> 2-Oxoglutarate + CO2 + NADPH + H+ (R00267, EC 1.1.1.42). Catalysed by isocitrate dehydrogenase: icd.

[Reaction sequence 8]
1) Propanoyl-CoA => (S)-Methylmalonyl-CoA. ATP + Propanoyl-CoA + HCO3- <=> ADP + Orthophosphate + (S)-Methylmalonyl-CoA (R01859, EC 6.4.1.3). Catalysed by propionyl-CoA carboxylase alpha subunit: accA1_1 (AMEJIAPC_02213); propionyl-CoA carboxylase beta subunit: pccB (AMEJIAPC_02204).
2) (S)-Methylmalonyl-CoA => (R)-Methylmalonyl-CoA. (R)-Methylmalonyl-CoA <=> (S)-Methylmalonyl-CoA (R02765, EC 5.1.99.1). Catalysed by methylmalonyl-CoA/ethylmalonyl-CoA epimerase: epi (AMEJIAPC_01659).
3) (R)-Methylmalonyl-CoA <=> Succinyl-CoA (R00833, EC 5.4.99.2). Catalysed by methylmalonyl-CoA mutase: mutA (AMEJIAPC_02411), mutB (AMEJIAPC_02412).

[Reaction sequence 9]
1) L-Serine => O-Acetyl-L-serine. L-Serine + Acetyl-CoA <=> O-Acetyl-L-serine + CoA (R00586, EC 2.3.1.30). Catalysed by serine O-acetyltransferase: cysE_1 (AMEJIAPC_00648), cysE_2 (AMEJIAPC_02047).
2) O-Acetyl-L-serine + Hydrogen sulfide => L-Cysteine. O-Acetyl-L-serine + Hydrogen sulfide <=> L-Cysteine + Acetate (R00897, EC 2.5.1.47). Catalysed by cysteine synthase: cysK (AMEJIAPC_01783), cysK1 (AMEJIAPC_04221).

[Reaction sequence 10]
1) (S)-Malate <=> Pyruvate + CO2. (S)-Malate + NADP+ <=> Pyruvate + CO2 + NADPH + H+ (R00216, EC 1.1.1.40). Catalysed by malate dehydrogenase (oxaloacetate-decarboxylating)(NADP+): tme (AMEJIAPC_00345).
2) Pyruvate => Phosphoenolpyruvate. ATP + Pyruvate + Orthophosphate <=> AMP + Phosphoenolpyruvate + Diphosphate (R00206, EC 2.7.9.1). Catalysed by pyruvate, orthophosphate dikinase: ppdK (AMEJIAPC_03030).

[Reaction sequence 11 (genes listed for only part of it)]
1) Acetyl-CoA <=> Acetoacetyl-CoA. 2 Acetyl-CoA <=> CoA + Acetoacetyl-CoA (R00238, EC 2.3.1.9). Catalysed by acetyl-CoA C-acetyltransferase: phaA_1 (AMEJIAPC_01170), fadA_4 (AMEJIAPC_03786).
2) Acetoacetyl-CoA <=> (R)-3-Hydroxybutanoyl-CoA. Reaction R01977.
3) (R)-3-Hydroxybutanoyl-CoA <=> Crotonoyl-CoA. (R)-3-Hydroxybutanoyl-CoA <=> Crotonoyl-CoA + H2O (R03027, EC 4.2.1.55). Catalysed by 3-hydroxybutyryl-CoA dehydratase: phaJ (AMEJIAPC_00867).
4) Crotonoyl-CoA => (2S)-Ethylmalonyl-CoA. (2S)-Ethylmalonyl-CoA + NADP+ <=> Crotonoyl-CoA + CO2 + NADPH + H+ (R09291, EC 1.3.1.85). Catalysed by crotonyl-CoA carboxylase/reductase: ccr (AMEJIAPC_03971).
5) (2S)-Ethylmalonyl-CoA <=> (2R)-Ethylmalonyl-CoA (R09979, EC 5.1.99.1). Catalysed by methylmalonyl-CoA/ethylmalonyl-CoA epimerase: epi.
6) (2R)-Ethylmalonyl-CoA <=> (2S)-Methylsuccinyl-CoA (R09292, EC 5.4.99.63). Catalysed by ethylmalonyl-CoA mutase: ecm (AMEJIAPC_03968).
7) (2S)-Methylsuccinyl-CoA => 2-Methylfumaryl-CoA. (2S)-Methylsuccinyl-CoA + Electron-transferring flavoprotein <=> 2-Methylfumaryl-CoA + Reduced electron-transferring flavoprotein (R09293, EC 1.3.8.12). Catalysed by (2S)-methylsuccinyl-CoA dehydrogenase: mcd (AMEJIAPC_00877).
8) 2-Methylfumaryl-CoA <=> L-erythro-3-Methylmalyl-CoA. L-erythro-3-Methylmalyl-CoA <=> 2-Methylfumaryl-CoA + H2O (R05076, EC 4.2.1.148). Catalysed by 2-methylfumaryl-CoA hydratase: mch (AMEJIAPC_00221).
9) L-erythro-3-Methylmalyl-CoA <=> Propanoyl-CoA + Glyoxylate. Propanoyl-CoA + Glyoxylate <=> L-erythro-3-Methylmalyl-CoA (R00934, EC 4.1.3.24). Catalysed by malyl-CoA/(S)-citramalyl-CoA lyase: mcl.
10) Glyoxylate <=> L-Malyl-CoA. Reaction R00473 (mcl), as in step 5 of reaction sequence 3.
11) L-Malyl-CoA => (S)-Malate. Reaction R10612.
12) From the product of step 9: Propanoyl-CoA => (S)-Methylmalonyl-CoA. Reaction R01859 (accA1_1, pccB), as in step 1 of reaction sequence 8.
13) (S)-Methylmalonyl-CoA => (R)-Methylmalonyl-CoA. Reaction R02765 (epi), as in step 2 of reaction sequence 8.
14) (R)-Methylmalonyl-CoA => Succinyl-CoA. Reaction R00833 (mutA, mutB), as in step 3 of reaction sequence 8.

[Reaction sequence 12 (genes listed for only part of it)]
1) CO2 + D-Ribulose 1,5-bisphosphate => 3-Phospho-D-glycerate. Reaction R00024.
2) 3-Phospho-D-glycerate <=> 3-Phospho-D-glyceroyl phosphate. Reaction R01512 (pgk), as in step 3 of reaction sequence 1.
3) 3-Phospho-D-glyceroyl phosphate <=> D-Glyceraldehyde 3-phosphate. Reaction R01061 (gap), as in step 2 of reaction sequence 1.
4) D-Glyceraldehyde 3-phosphate <=> Glycerone phosphate. Reaction R01015 (tpiA), as in step 1 of reaction sequence 1.
5) D-Glyceraldehyde 3-phosphate + Glycerone phosphate <=> D-Fructose 1,6-bisphosphate. D-Fructose 1,6-bisphosphate <=> Glycerone phosphate + D-Glyceraldehyde 3-phosphate (R01068, EC 4.1.2.13). Catalysed by fructose-bisphosphate aldolase, class II: fda (AMEJIAPC_00904).
6) D-Fructose 1,6-bisphosphate => D-Fructose 6-phosphate. D-Fructose 1,6-bisphosphate + H2O <=> D-Fructose 6-phosphate + Orthophosphate (R00762, EC 3.1.3.11). Catalysed by fructose-1,6-bisphosphatase I: fbp (AMEJIAPC_03012); fructose-1,6-bisphosphatase II / sedoheptulose-1,7-bisphosphatase: glpX (AMEJIAPC_01771).
7) D-Fructose 6-phosphate + D-Glyceraldehyde 3-phosphate <=> D-Erythrose 4-phosphate + D-Xylulose 5-phosphate. Reaction R01067 (tktA), as in step 1 of reaction sequence 4.
8) D-Erythrose 4-phosphate + Glycerone phosphate => Sedoheptulose 1,7-bisphosphate. Sedoheptulose 1,7-bisphosphate <=> Glycerone phosphate + D-Erythrose 4-phosphate (R01829, EC 4.1.2.13). Catalysed by fructose-bisphosphate aldolase, class II: fda.
9) From the product of step 7: D-Erythrose 4-phosphate + D-Fructose 6-phosphate <=> Sedoheptulose 7-phosphate + D-Glyceraldehyde 3-phosphate. Reaction R08575 (tal), as in step 2 of reaction sequence 4.
10) From the product of step 8: Sedoheptulose 1,7-bisphosphate => Sedoheptulose 7-phosphate. Sedoheptulose 1,7-bisphosphate + H2O <=> Sedoheptulose 7-phosphate + Orthophosphate (R01845, EC 3.1.3.11, 3.1.3.37). Catalysed by fructose-1,6-bisphosphatase II / sedoheptulose-1,7-bisphosphatase: glpX.
11) Sedoheptulose 7-phosphate + D-Glyceraldehyde 3-phosphate <=> D-Ribose 5-phosphate + D-Xylulose 5-phosphate. Reaction R01641 (tktA), as in step 3 of reaction sequence 4.
12) D-Ribose 5-phosphate <=> D-Ribulose 5-phosphate. Reaction R01056 (rpiA, ywlF), as in step 5 of reaction sequence 4.
13) From the product of step 11: D-Xylulose 5-phosphate <=> D-Ribulose 5-phosphate. Reaction R01529 (rpe), as in step 4 of reaction sequence 4.
14) D-Ribulose 5-phosphate => D-Ribulose 1,5-bisphosphate. Reaction R01523.

[Reaction sequence 13 (genes listed for only part of it)]
1) beta-D-Glucose 6-phosphate => D-Glucono-1,5-lactone 6-phosphate. Reaction R02736 (zwf), as in step 1 of reaction sequence 5. Alternatively: beta-D-Glucose 6-phosphate + NAD+ <=> D-Glucono-1,5-lactone 6-phosphate + NADH + H+ (R10907, EC 1.1.1.363). Catalysed by glucose-6-phosphate 1-dehydrogenase: zwf.
2) D-Glucono-1,5-lactone 6-phosphate => 6-Phospho-D-gluconate. Reaction R02035 (pgl), as in step 2 of reaction sequence 5.
3) 6-Phospho-D-gluconate => D-Ribulose 5-phosphate. Reaction R01528 or R10221.
4) D-Ribulose 5-phosphate <=> D-Xylulose 5-phosphate. Reaction R01529 (rpe), as in step 4 of reaction sequence 4.
5) From the product of step 3: D-Ribulose 5-phosphate <=> D-Ribose 5-phosphate. Reaction R01056 (rpiA, ywlF), as in step 5 of reaction sequence 4.
6) D-Ribose 5-phosphate + D-Xylulose 5-phosphate <=> Sedoheptulose 7-phosphate + D-Glyceraldehyde 3-phosphate. Reaction R01641 (tktA), as in step 3 of reaction sequence 4.
7) Sedoheptulose 7-phosphate + D-Glyceraldehyde 3-phosphate <=> D-Erythrose 4-phosphate + D-Fructose 6-phosphate. Reaction R08575 (tal), as in step 2 of reaction sequence 4.
8) D-Erythrose 4-phosphate + D-Xylulose 5-phosphate <=> D-Fructose 6-phosphate + D-Glyceraldehyde 3-phosphate. Reaction R01067 (tktA), as in step 1 of reaction sequence 4.
9) D-Fructose 6-phosphate <=> alpha-D-Glucose 6-phosphate. alpha-D-Glucose 6-phosphate <=> D-Fructose 6-phosphate (R13199, EC 5.3.1.9). Catalysed by glucose-6-phosphate isomerase: pgi (AMEJIAPC_00717).
10) alpha-D-Glucose 6-phosphate <=> beta-D-Glucose 6-phosphate (R02739, EC 5.3.1.9). Catalysed by glucose-6-phosphate isomerase: pgi.

[Reaction sequence 14 (genes listed for only part of it)]
1) Acetyl-CoA <=> Pyruvate. 2 Reduced ferredoxin + Acetyl-CoA + CO2 + 2 H+ <=> 2 Oxidized ferredoxin + Pyruvate + CoA (R01196, EC 1.2.7.11). Catalysed by 2-oxoglutarate/2-oxoacid ferredoxin oxidoreductase subunit alpha: korA.
2) Pyruvate => Phosphoenolpyruvate. Reaction R00206 (ppdK), as in step 2 of reaction sequence 10.
3) Phosphoenolpyruvate => Oxaloacetate. Orthophosphate + Oxaloacetate <=> H2O + Phosphoenolpyruvate + CO2 (R00345, EC 4.1.1.31). Catalysed by phosphoenolpyruvate carboxylase: ppc (AMEJIAPC_02617).
4) Oxaloacetate <=> (S)-Malate. Reaction R00342 (mdh), as in step 7 of reaction sequence 2.
5) (S)-Malate <=> Fumarate. Reaction R01082 (fumC), as in step 6 of reaction sequence 2.
6) Fumarate <=> Succinate. Reaction R02164 (sdhA, sdhB, AMEJIAPC_04118), as in step 5 of reaction sequence 2.
7) Succinate <=> Succinyl-CoA. Reaction R00405 (sucD, sucC), as in step 4 of reaction sequence 2.
8) Succinyl-CoA <=> 2-Oxoglutarate. Reaction R01197 (korA), as in the alternative to steps 1-2 of reaction sequence 2.
9) 2-Oxoglutarate <=> Isocitrate. Reaction R00267 (icd), as in step 3 of reaction sequence 7.
10) Isocitrate => cis-Aconitate. Reaction R01900 (acnA), as in step 3 of reaction sequence 3.
11) cis-Aconitate => Citrate. Reaction R01325 (acnA), as in step 2 of reaction sequence 3.
12) Citrate => (3S)-Citryl-CoA. Reaction R01322.
13) (3S)-Citryl-CoA => Oxaloacetate + Acetyl-CoA. Reaction R00354.

[Reaction sequence 15]
1) Glycine + Lipoylprotein <=> [Protein]-S8-aminomethyldihydrolipoyllysine + CO2 (R03425, EC 1.4.4.2). Catalysed by glycine cleavage system P protein (glycine dehydrogenase) subunit 1: gcvPA (AMEJIAPC_00852).
2) [Protein]-S8-aminomethyldihydrolipoyllysine + Tetrahydrofolate <=> Dihydrolipoylprotein + 5,10-Methylenetetrahydrofolate + Ammonia (R04125, EC 2.1.2.10). Catalysed by glycine cleavage system T protein (aminomethyltransferase): gcvT (AMEJIAPC_00855).
3) Dihydrolipoylprotein => Lipoylprotein. Dihydrolipoylprotein + NAD+ <=> Lipoylprotein + NADH + H+ (R03815, EC 1.8.1.4). Catalysed by dihydrolipoyl dehydrogenase: lpd3_1, lpd3_2.
4) From the substrate of step 2: Glycine + Tetrahydrofolate => Ammonia + 5,10-Methylenetetrahydrofolate. Glycine + Tetrahydrofolate + NAD+ <=> 5,10-Methylenetetrahydrofolate + Ammonia + CO2 + NADH + H+ (R01221, EC 1.4.1.27). Catalysed by glycine cleavage system P protein (glycine dehydrogenase) subunit 1: gcvPA; dihydrolipoyl dehydrogenase: lpd3_1, lpd3_2; glycine cleavage system T protein (aminomethyltransferase): gcvT; glycine cleavage system H protein: gcvH (AMEJIAPC_00854).

[Further reactions]
- Acetyl-CoA => Malonyl-CoA. ATP + Acetyl-CoA + HCO3- <=> ADP + Orthophosphate + Malonyl-CoA (R00742, EC 6.4.1.2). Catalysed by acetyl-CoA carboxylase, biotin carboxylase subunit: accC (AMEJIAPC_02132); acetyl-CoA carboxylase carboxyl transferase subunit beta: accD (AMEJIAPC_00246); acetyl-CoA carboxylase biotin carboxyl carrier protein: accB (AMEJIAPC_02133).
- (3S)-Citramalyl-CoA <=> Acetyl-CoA + Pyruvate (R00237, EC 4.1.3.25). Catalysed by malyl-CoA/(S)-citramalyl-CoA lyase: mcl.
- (S)-3-Hydroxybutanoyl-CoA <=> Acetoacetyl-CoA. (S)-3-Hydroxybutanoyl-CoA + NAD+ <=> Acetoacetyl-CoA + NADH + H+ (R01975, EC 1.1.1.35). Catalysed by 3-hydroxyacyl-CoA dehydrogenase: fadJ (AMEJIAPC_00971).
- alpha-D-Glucose => alpha-D-Glucose 6-phosphate. ATP + alpha-D-Glucose <=> ADP + alpha-D-Glucose 6-phosphate (R01786, EC 2.7.1.2). Catalysed by glucokinase: glk (AMEJIAPC_01523).
- Hydrogen peroxide => Oxygen. 2 Hydrogen peroxide <=> Oxygen + 2 H2O (R00009, EC 1.11.1.6). Catalysed by catalase: katE (AMEJIAPC_01441).
- Glycine => L-Serine. 5,10-Methylenetetrahydrofolate + Glycine + H2O <=> Tetrahydrofolate + L-Serine (R00945, EC 2.1.2.1). Catalysed by glycine hydroxymethyltransferase: glyA2 (AMEJIAPC_01818).
- Acetate => Acetyl-CoA. ATP + Acetate + CoA <=> AMP + Diphosphate + Acetyl-CoA (R00235, EC 6.2.1.1). Catalysed by acetyl-CoA synthetase: acsA_1 (AMEJIAPC_00137).
- 10-Formyltetrahydrofolate => 5,10-Methenyltetrahydrofolate. 5,10-Methenyltetrahydrofolate + H2O <=> 10-Formyltetrahydrofolate + H+ (R01655, EC 3.5.4.9). Catalysed by methylenetetrahydrofolate dehydrogenase (NADP+) / methenyltetrahydrofolate cyclohydrolase: folD (AMEJIAPC_02669).
- 5,10-Methenyltetrahydrofolate => 5,10-Methylenetetrahydrofolate. 5,10-Methylenetetrahydrofolate + NADP+ <=> 5,10-Methenyltetrahydrofolate + NADPH (R01220, EC 1.5.1.5). Catalysed by methylenetetrahydrofolate dehydrogenase (NADP+) / methenyltetrahydrofolate cyclohydrolase: folD.
- 5,10-Methylenetetrahydrofolate => 5-Methyltetrahydrofolate. 5-Methyltetrahydrofolate + NAD+ <=> 5,10-Methylenetetrahydrofolate + NADH + H+ (R07168, EC 1.5.1.54). Catalysed by methylenetetrahydrofolate reductase (NADH): metF (AMEJIAPC_01611).
- 3-Oxopropanoate => Acetyl-CoA. 3-Oxopropanoate + CoA + NAD+ <=> Acetyl-CoA + CO2 + NADH + H+ (R00705, EC 1.2.1.18, 1.2.1.27). Catalysed by malonate-semialdehyde dehydrogenase (acetylating) / methylmalonate-semialdehyde dehydrogenase: bauC (AMEJIAPC_00216).
- 3-Oxopropanoate => Acetyl-CoA. 3-Oxopropanoate + CoA + NADP+ <=> Acetyl-CoA + CO2 + NADPH + H+ (R00706, EC 1.2.1.18). Catalysed by malonate-semialdehyde dehydrogenase (acetylating) / methylmalonate-semialdehyde dehydrogenase: bauC.
- 2-Dehydro-3-deoxy-D-gluconate => 2-Dehydro-3-deoxy-6-phospho-D-gluconate. ATP + 2-Dehydro-3-deoxy-D-gluconate <=> ADP + 2-Dehydro-3-deoxy-6-phospho-D-gluconate (R01541, EC 2.7.1.45). Catalysed by 2-dehydro-3-deoxygluconokinase: iolC_1 (AMEJIAPC_02613).
- D-Ribose 5-phosphate <=> 5-Phospho-alpha-D-ribose 1-diphosphate. ATP + D-Ribose 5-phosphate <=> AMP + 5-Phospho-alpha-D-ribose 1-diphosphate (R01049, EC 2.7.6.1). Catalysed by ribose-phosphate pyrophosphokinase: prs (AMEJIAPC_01188).
- (Z)-But-2-ene-1,2,3-tricarboxylate <=> (2S,3R)-3-Hydroxybutane-1,2,3-tricarboxylate. (2S,3R)-3-Hydroxybutane-1,2,3-tricarboxylate <=> (Z)-But-2-ene-1,2,3-tricarboxylate + H2O (R04425, EC 4.2.1.99). Catalysed by aconitate hydratase A / 2-methylisocitrate dehydratase: acnA.
- Pyruvate => Acetyl-CoA. Pyruvate + CoA + NAD+ <=> Acetyl-CoA + CO2 + NADH + H+ (R00209, EC 1.2.1.104). Catalysed by pyruvate dehydrogenase E1 component subunit alpha: acoA (AMEJIAPC_01750); pyruvate dehydrogenase E1 component subunit beta: dxs_2 (AMEJIAPC_01751); pyruvate dehydrogenase E1 component: aceE (AMEJIAPC_02342); dihydrolipoyl dehydrogenase: lpd3_1, lpd3_2; pyruvate dehydrogenase E2 component (dihydrolipoyllysine-residue acetyltransferase): pdhC (AMEJIAPC_01755).
- (S)-3-Hydroxybutanoyl-CoA <=> Acetoacetyl-CoA. (S)-3-Hydroxybutanoyl-CoA + NADP+ <=> Acetoacetyl-CoA + NADPH + H+ (R01976, EC 1.1.1.157). Catalysed by 3-hydroxybutyryl-CoA dehydrogenase: hbd (AMEJIAPC_00177), mmgB (AMEJIAPC_00655).
- 2-Oxoglutarate => Succinyl-CoA. 2-Oxoglutarate + CoA + NAD+ <=> Succinyl-CoA + CO2 + NADH + H+ (R08549, EC 1.2.1.105). Catalysed by 2-oxoglutarate dehydrogenase E1 component: sucA; dihydrolipoyl dehydrogenase: lpd3_1, lpd3_2; 2-oxoglutarate dehydrogenase E2 component (dihydrolipoamide succinyltransferase): sucB.
- alpha-D-Glucose 6-phosphate <=> beta-D-Fructose 6-phosphate (R02740, EC 5.3.1.9). Catalysed by glucose-6-phosphate isomerase: pgi.
- L-Serine => Ammonia + Pyruvate. L-Serine <=> Pyruvate + Ammonia (R00220, EC 4.3.1.17, 4.3.1.19). Catalysed by L-serine dehydratase: sdaA (AMEJIAPC_03829); threonine dehydratase: thadh (AMEJIAPC_00585), tdcB (AMEJIAPC_04147).
- Formaldehyde => Formate. S-Formylglutathione + H2O <=> Formate + Glutathione (R00527, EC 3.1.2.12). Catalysed by S-formylglutathione hydrolase: fghA (AMEJIAPC_02148).
- Links beta-D-Glucose and D-Glucono-1,5-lactone. beta-D-Glucose + NAD+ <=> D-Glucono-1,5-lactone + NADH + H+ (R01520, EC 1.1.1.47). Catalysed by glucose 1-dehydrogenase: gno_1 (AMEJIAPC_01956).
- Links beta-D-Glucose and D-Glucono-1,5-lactone. beta-D-Glucose + NADP+ <=> D-Glucono-1,5-lactone + NADPH + H+ (R01521, EC 1.1.1.47). Catalysed by glucose 1-dehydrogenase: gno_1.

Name of this pathway: Carbon metabolism - Caulobacter sp. NIBR1757
KEGG pathway caub01200
Class: Pathway map

[Modules complete in this genome]
- Serine biosynthesis, glycerate-3P => serine (M00020)
- Cysteine biosynthesis, serine => cysteine (M00021)
- Citrate cycle, first carbon oxidation, oxaloacetate => 2-oxoglutarate (M00010)
- Citrate cycle, second carbon oxidation, 2-oxoglutarate => oxaloacetate (M00011)
- Glyoxylate cycle (M00012)
- Glycolysis, core module involving three-carbon compounds (M00002)
- PRPP biosynthesis, ribose-5P => PRPP (M00005)
- Pentose phosphate pathway, non-oxidative phase, fructose-6P => ribose-5P (M00007)
- Entner-Doudoroff pathway, glucose-6P => glyceraldehyde-3P + pyruvate (M00008)
- Propanoyl-CoA metabolism, propanoyl-CoA => succinyl-CoA (M00741)
- CAM (Crassulacean acid metabolism), dark (M00168)
- Pyruvate oxidation, pyruvate => acetyl-CoA (M00307)
- CAM (Crassulacean acid metabolism), light (M00169)
